One subsystem of 1522.0 (lanl/friendlyNets), a genome-scale metabolic model of [Clostridium] innocuum: 62 reactions and 43 genes.
The model file names no subsystems; reactions are grouped by the subsystem or pathway that their identifiers have in BiGG, VMH, KEGG or MetaCyc, so a group may be only a fragment of its pathway.

1. ATP:CMP phosphotransferase, EC 2.7.4.14, 2.7.4.25
   ATP + CMP + H+ <=> ADP + CDP  (cytosol)
   Genes: QQR26421.1 or QQR24788.1

2. 2'-Deoxycytidine diphosphate:oxidized-thioredoxin 2'-oxidoreductase, EC 1.17.4.1
   CDP + trdrd => H2O + dCDP + trdox  (cytosol)
   Genes: QQR25471.1 or QQR25470.1 or QQR25472.1

3. ATP:dCDP phosphotransferase, EC 2.7.4.6
   dCDP + ATP <=> dCTP + ADP  (cytosol)
   Genes: QQR25314.1

4. dCTP:cytidine 5'-phosphotransferase, EC 2.7.1.48
   Cytidine + dCTP <=> CMP + H+ + dCDP  (cytosol)
   Genes: QQR26072.1 or QQR27073.1

5. ATP:dCMP phosphotransferase, EC 2.7.4.14, 2.7.4.25
   dCMP + ATP + H+ <=> ADP + dCDP  (cytosol)
   Genes: QQR26421.1 or QQR24788.1

6. dCTP:uridine 5'-phosphotransferase, EC 2.7.1.48
   Uridine + dCTP <=> H+ + UMP + dCDP  (cytosol)
   Genes: QQR26072.1 or QQR27073.1

7. dATP:uridine 5'-phosphotransferase, EC 2.7.1.48
   dATP + Uridine <=> dADP + H+ + UMP  (cytosol)
   Genes: QQR26072.1 or QQR27073.1

8. Uridine 5'-monophosphate phosphohydrolase, EC 3.1.3.5
   H2O + UMP => Phosphate + Uridine  (cytosol)
   Genes: QQR26457.1

9. dTTP:uridine 5'-phosphotransferase, EC 2.7.1.48
   Uridine + TTP => H+ + UMP + dTDP  (cytosol)
   Genes: QQR26072.1 or QQR27073.1

10. dGTP:uridine 5'-phosphotransferase, EC 2.7.1.48
   dGTP + Uridine <=> H+ + UMP + dGDP  (cytosol)
   Genes: QQR26072.1 or QQR27073.1

11. ATP:UMP phosphotransferase, EC 2.7.4.14, 2.7.4.22, 2.7.4.4
   ATP + H+ + UMP <=> ADP + UDP  (cytosol)
   Genes: QQR26546.1

12. dUTP:uridine 5'-phosphotransferase, EC 2.7.1.48
   Uridine + dUTP <=> H+ + UMP + dUDP  (cytosol)
   Genes: QQR26072.1 or QQR27073.1

13. ITP:uridine 5'-phosphotransferase, EC 2.7.1.48
   ITP + Uridine <=> H+ + IDP + UMP  (cytosol)
   Genes: QQR26072.1

14. ITP:cytidine 5'-phosphotransferase, EC 2.7.1.48
   ITP + Cytidine <=> IDP + CMP + H+  (cytosol)
   Genes: QQR26072.1

15. dUTP:cytidine 5'-phosphotransferase, EC 2.7.1.48
   dUTP + Cytidine <=> dUDP + CMP + H+  (cytosol)
   Genes: QQR26072.1 or QQR27073.1

16. ATP:dUDP phosphotransferase, EC 2.7.4.6
   ATP + dUDP <=> ADP + dUTP  (cytosol)
   Genes: QQR25314.1

17. dUTP nucleotidohydrolase, EC 3.6.1.19, 3.6.1.23
   H2O + dUTP => PPi + 2 H+ + dUMP  (cytosol)
   Genes: QQR26710.1

18. ATP:dUMP phosphotransferase, EC 2.7.4.4, 2.7.4.9
   ATP + H+ + dUMP <=> ADP + dUDP  (cytosol)
   Genes: QQR24431.1

19. 2'-Deoxyuridine 5'-monophosphate phosphohydrolase, EC 3.1.3.5
   H2O + dUMP => Phosphate + Deoxyuridine  (cytosol)
   Genes: QQR26457.1

20. ATP:deoxyuridine 5'-phosphotransferase, EC 2.7.1.21
   Deoxyuridine + ATP => ADP + H+ + dUMP  (cytosol)
   Genes: QQR28041.1

21. 5,10-Methylenetetrahydrofolate:dUMP C-methyltransferase, EC 2.1.1.45
   5-10-Methylenetetrahydrofolate + dUMP => dTMP + Dihydrofolate  (cytosol)

22. Thymidylate 5'-phosphohydrolase, EC 3.1.3.35, 3.1.3.5
   dTMP + H2O => Phosphate + Thymidine  (cytosol)
   Genes: QQR26457.1

23. thymidine:phosphate deoxy-alpha-D-ribosyltransferase, EC 2.4.2.2, 2.4.2.4
   Thymidine + Phosphate <=> Thymine + deoxyribose-1-phosphate  (cytosol)
   Genes: QQR26504.1

24. deoxyuridine:orthophosphate 2-deoxy-D-ribosyltransferase, EC 2.4.2.1, 2.4.2.23, 2.4.2.3
   Phosphate + Deoxyuridine <=> Uracil + deoxyribose-1-phosphate  (cytosol)
   Genes: QQR27377.1 or QQR25330.1 or QQR25684.1 or QQR26504.1

25. uracil hydro-lyase (adding D-ribose 5-phosphate;pseudouridine-5'-phosphate-forming), EC 3.2.-.-, 4.2.1.70
   Uracil + ribose-5-phosphate => Pseudouridine 5'-phosphate + H2O  (cytosol)
   Genes: QQR27956.1

26. UMP:diphosphate phospho-alpha-D-ribosyltransferase, EC 2.4.2.9
   Uracil + PRPP => PPi + H+ + UMP  (cytosol)
   Genes: QQR27427.1 and QQR28127.1

27. Uridine ribohydrolase, EC 3.2.2.3, 3.2.2.8
   H2O + Uridine <=> Uracil + D-Ribose  (cytosol)
   Genes: QQR24943.1

28. Uridine:phosphate alpha-D-ribosyltransferase, EC 2.4.2.2, 2.4.2.3
   Phosphate + Uridine <=> Uracil + Ribose 1-phosphate  (cytosol)
   Genes: QQR25997.1 or QQR27007.1 or QQR26504.1

29. Cytidine:orthophosphate alpha-D-ribosyltransferase, EC 2.4.2.2
   Phosphate + Cytidine <=> Cytosine + Ribose 1-phosphate  (cytosol)
   Genes: QQR26504.1

30. Cytidine ribohydrolase, EC 3.2.2.3, 3.2.2.8
   H2O + Cytidine <=> D-Ribose + Cytosine  (cytosol)
   Genes: QQR24943.1

31. ATP:thymidine 5'-phosphotransferase, EC 2.7.1.21
   ATP + Thymidine => ADP + H+ + dTMP  (cytosol)
   Genes: QQR28041.1

32. ATP:dTMP phosphotransferase, EC 2.7.4.12, 2.7.4.13, 2.7.4.9
   ATP + H+ + dTMP <=> ADP + dTDP  (cytosol)
   Genes: QQR24431.1

33. ATP:dTDP phosphotransferase, EC 2.7.4.6
   ATP + dTDP <=> ADP + TTP  (cytosol)
   Genes: QQR25314.1

34. dTTP:cytidine 5'-phosphotransferase, EC 2.7.1.48
   TTP + Cytidine => CMP + H+ + dTDP  (cytosol)
   Genes: QQR26072.1 or QQR27073.1

35. dGTP:cytidine 5'-phosphotransferase, EC 2.7.1.48
   dGTP + Cytidine <=> CMP + H+ + dGDP  (cytosol)
   Genes: QQR26072.1 or QQR27073.1

36. UTP:uridine 5'-phosphotransferase, EC 2.7.1.48
   UTP + Uridine => UDP + H+ + UMP  (cytosol)
   Genes: QQR26072.1 or QQR27073.1

37. GTP:uridine 5'-phosphotransferase, EC 2.7.1.48
   GTP + Uridine => GDP + H+ + UMP  (cytosol)
   Genes: QQR26072.1

38. ATP:uridine 5'-phosphotransferase, EC 2.7.1.48
   ATP + Uridine => ADP + H+ + UMP  (cytosol)
   Genes: QQR26072.1

39. dATP:cytidine 5'-phosphotransferase, EC 2.7.1.48
   dATP + Cytidine <=> CMP + H+ + dADP  (cytosol)
   Genes: QQR26072.1 or QQR27073.1

40. NADPH:oxidized-thioredoxin oxidoreductase, EC 1.6.4.5, 1.8.1.9
   NADPH + H+ + trdox <=> NADP + trdrd  (cytosol)
   Genes: QQR24547.1 or QQR24937.1 or QQR27629.1

41. 2'-Deoxyuridine 5'-triphosphate:oxydized-thioredoxin 2'-oxidoreductase, EC 1.17.4.2
   trdrd + CTP => trdox + H2O + dCTP  (cytosol)
   Genes: QQR24676.1 or QQR24438.1 or QQR27147.1

42. 2'-Deoxyuridine 5'-triphosphate:oxydized-thioredoxin 2'-oxidoreductase, EC 1.17.4.2
   UTP + trdrd => H2O + dUTP + trdox  (cytosol)
   Genes: QQR24676.1 or QQR24438.1 or QQR27147.1

43. 2'-Deoxyuridine 5'-diphosphate:oxidized-thioredoxin 2'-oxidoreductase, EC 1.17.4.1
   UDP + trdrd => H2O + dUDP + trdox  (cytosol)
   Genes: QQR25471.1 or QQR25470.1 or QQR25472.1

44. ATP:CDP phosphotransferase, EC 2.7.4.6
   ATP + CDP <=> ADP + CTP  (cytosol)
   Genes: QQR25314.1

45. ATP:2'-deoxy-5-hydroxymethylcytidine-5'-diphosphate phosphotransferase, EC 2.7.4.6
   2'-Deoxy-5-hydroxymethylcytidine-5'-diphosphate + ATP => 2'-Deoxy-5-hydroxymethylcytidine-5'-triphosphate + ADP  (cytosol)
   Genes: QQR25314.1

46. 2'-Deoxycytidine 5'-monophosphate phosphohydrolase, EC 3.1.3.-, 3.1.3.5
   H2O + dCMP => Deoxycytidine + Phosphate  (cytosol)
   Genes: QQR26457.1

47. Deoxycytidine aminohydrolase, EC 3.5.4.14, 3.5.4.5
   H2O + H+ + Deoxycytidine => NH3 + Deoxyuridine  (cytosol)
   Genes: QQR26395.1

48. dCMP aminohydrolase, EC 3.5.4.12
   H2O + H+ + dCMP => dUMP + NH3  (cytosol)
   Genes: QQR26696.1 or QQR27409.1

49. (S)-Dihydroorotate amidohydrolase, EC 3.5.2.3
   S-Dihydroorotate + H2O <=> N-Carbamoyl-L-aspartate + H+  (cytosol)
   Genes: QQR25982.1

50. Cytidine-5'-monophosphate phosphohydrolase, EC 3.1.3.5, 3.1.3.91
   H2O + CMP => Phosphate + Cytidine  (cytosol)
   Genes: QQR26457.1

51. GTP:cytidine 5'-phosphotransferase, EC 2.7.1.-, 2.7.1.48
   GTP + Cytidine => GDP + CMP + H+  (cytosol)
   Genes: QQR26072.1

52. ATP:cytidine 5'-phosphotransferase, EC 2.7.1.-, 2.7.1.213, 2.7.1.48
   ATP + Cytidine => ADP + CMP + H+  (cytosol)
   Genes: QQR26072.1

53. UTP:cytidine 5'-phosphotransferase, EC 2.7.1.48
   UTP + Cytidine => UDP + CMP + H+  (cytosol)
   Genes: QQR26072.1

54. Cytidine aminohydrolase, EC 3.5.4.5
   H2O + H+ + Cytidine => NH3 + Uridine  (cytosol)
   Genes: QQR26395.1

55. hydrogen-carbonate:L-glutamine amido-ligase (ADP-forming, carbamate-phosphorylating), EC 6.3.5.5
   H2O + 2 ATP + L-Glutamine + H2CO3 => 2 ADP + Phosphate + L-Glutamate + 2 H+ + Carbamoylphosphate  (cytosol)
   Genes: (QQR25984.1 or QQR25990.1) and (QQR25983.1 or QQR25989.1)

56. Carbamoyl-phosphate:L-aspartate carbamoyltransferase, EC 2.1.3.2
   L-Aspartate + Carbamoylphosphate => Phosphate + H+ + N-Carbamoyl-L-aspartate  (cytosol)
   Genes: QQR25981.1

57. (S)-dihydroorotate:NAD+ oxidoreductase, EC 1.3.1.14, 1.3.3.2
   NAD + S-Dihydroorotate <=> NADH + H+ + Orotate  (cytosol)
   Genes: QQR25985.1 or QQR25986.1

58. Orotidine-5'-phosphate:diphosphate phospho-alpha-D-ribosyl-transferase, EC 2.4.2.10
   Orotate + PRPP => PPi + H+ + Orotidylic acid  (cytosol)
   Genes: QQR25988.1

59. orotidine-5'-phosphate carboxy-lyase (UMP-forming), EC 4.1.1.23
   Orotidylic acid + H+ => UMP + CO2  (cytosol)
   Genes: QQR25987.1

60. ATP:UDP phosphotransferase, EC 2.7.4.6
   ATP + UDP <=> ADP + UTP  (cytosol)
   Genes: QQR25314.1

61. UTP:L-glutamine amido-ligase (ADP-forming), EC 6.3.4.2
   H2O + ATP + L-Glutamine + UTP => ADP + Phosphate + L-Glutamate + CTP + 2 H+  (cytosol)
   Genes: QQR26439.1

62. UTP:ammonia ligase(ADP-forming), EC 6.3.4.2
   ATP + NH3 + UTP => ADP + Phosphate + CTP + 2 H+  (cytosol)
   Genes: QQR26439.1

Subsystem: Pyrimidine metabolism